A KEGG organism pathway
Organism: Altererythrobacter arenosus (Prokaryotes > Bacteria > Alphaproteobacteria > Altererythrobacter)
The steps and any description are KEGG's general ones. This genome's genes are matched to them by orthology.
Only part of this genome's gene assignments is listed here.

## Reaction sequence 1
Step 1: Pyruvate => (S)-2-Acetolactate. (S)-2-Acetolactate + CO2 <=> 2 Pyruvate (R00226, EC 2.2.1.6). Catalysed by acetolactate synthase I/III small subunit: ilvN (P7228_13215).
Step 2: (S)-2-Acetolactate <=> 3-Hydroxy-3-methyl-2-oxobutanoic acid (R05071, EC 1.1.1.86). Catalysed by ketol-acid reductoisomerase: ilvC (P7228_13210).
Step 3: 3-Hydroxy-3-methyl-2-oxobutanoic acid => (R)-2,3-Dihydroxy-3-methylbutanoate. (R)-2,3-Dihydroxy-3-methylbutanoate + NADP+ <=> 3-Hydroxy-3-methyl-2-oxobutanoic acid + NADPH + H+ (R04440, EC 1.1.1.86). Catalysed by ketol-acid reductoisomerase: ilvC.
  Alternative to steps 2-3: (S)-2-Acetolactate => (R)-2,3-Dihydroxy-3-methylbutanoate. (R)-2,3-Dihydroxy-3-methylbutanoate + NADP+ <=> (S)-2-Acetolactate + NADPH + H+ (R04439, EC 1.1.1.86). Catalysed by ketol-acid reductoisomerase: ilvC.
Step 4: (R)-2,3-Dihydroxy-3-methylbutanoate => 3-Methyl-2-oxobutanoic acid. (R)-2,3-Dihydroxy-3-methylbutanoate <=> 3-Methyl-2-oxobutanoic acid + H2O (R04441, EC 4.2.1.9). Catalysed by dihydroxy-acid dehydratase: ilvD (P7228_07860), ilvD (P7228_14595).
Step 5: 3-Methyl-2-oxobutanoic acid <=> L-Valine. L-Valine + 2-Oxoglutarate <=> 3-Methyl-2-oxobutanoic acid + L-Glutamate (R01214, EC 2.6.1.42). Catalysed by branched-chain amino acid aminotransferase: P7228_11380.
Step 6: New starting compound: 2-Oxobutanoate => (S)-2-Aceto-2-hydroxybutanoate. Pyruvate + 2-Oxobutanoate <=> (S)-2-Aceto-2-hydroxybutanoate + CO2 (R08648, EC 2.2.1.6). Catalysed by acetolactate synthase I/III small subunit: ilvN.
Step 7: (S)-2-Aceto-2-hydroxybutanoate <=> (R)-3-Hydroxy-3-methyl-2-oxopentanoate (R05069, EC 1.1.1.86). Catalysed by ketol-acid reductoisomerase: ilvC.
Step 8: (R)-3-Hydroxy-3-methyl-2-oxopentanoate => (R)-2,3-Dihydroxy-3-methylpentanoate. (R)-2,3-Dihydroxy-3-methylpentanoate + NADP+ <=> (R)-3-Hydroxy-3-methyl-2-oxopentanoate + NADPH + H+ (R05068, EC 1.1.1.86). Catalysed by ketol-acid reductoisomerase: ilvC.
Step 9: (R)-2,3-Dihydroxy-3-methylpentanoate => (S)-3-Methyl-2-oxopentanoic acid. (R)-2,3-Dihydroxy-3-methylpentanoate <=> (S)-3-Methyl-2-oxopentanoic acid + H2O (R05070, EC 4.2.1.9). Catalysed by dihydroxy-acid dehydratase: ilvD.
Step 10: (S)-3-Methyl-2-oxopentanoic acid <=> L-Isoleucine. L-Isoleucine + 2-Oxoglutarate <=> (S)-3-Methyl-2-oxopentanoic acid + L-Glutamate (R02199, EC 2.6.1.42). Catalysed by branched-chain amino acid aminotransferase: P7228_11380.

## Reaction sequence 2
Step 1: 3-Methyl-2-oxobutanoic acid + Acetyl-CoA => alpha-Isopropylmalate. alpha-Isopropylmalate + CoA <=> Acetyl-CoA + 3-Methyl-2-oxobutanoic acid + H2O (R01213, EC 2.3.3.13). Catalysed by 2-isopropylmalate synthase: leuA (P7228_13185).
Step 2: alpha-Isopropylmalate => (2R,3S)-3-Isopropylmalate. alpha-Isopropylmalate <=> 2-Isopropylmaleate + H2O (R03968, EC 4.2.1.33). Catalysed by 3-isopropylmalate/(R)-2-methylmalate dehydratase small subunit: leuD (P7228_01940), leuD (P7228_10105). Then: (2R,3S)-3-Isopropylmalate <=> 2-Isopropylmaleate + H2O (R04001, EC 4.2.1.33). Catalysed by 3-isopropylmalate/(R)-2-methylmalate dehydratase small subunit: leuD.
Step 3: (2R,3S)-3-Isopropylmalate => 4-Methyl-2-oxopentanoate. (2R,3S)-3-Isopropylmalate + NAD+ <=> (2S)-2-Isopropyl-3-oxosuccinate + NADH + H+ (R04426, EC 1.1.1.85). Catalysed by 3-isopropylmalate dehydrogenase: leuB (P7228_11410). Then: 4-Methyl-2-oxopentanoate + CO2 <=> (2S)-2-Isopropyl-3-oxosuccinate (R01652). Non-enzymatic.

## Reaction sequence 3 (genes listed for only part of it)
Step 1: Oxaloacetate + Acetyl-CoA => Citrate. Reaction R00351.
Step 2: Citrate => Isocitrate. Citrate <=> cis-Aconitate + H2O (R01325, EC 4.2.1.3). Catalysed by aconitate hydratase A / 2-methylisocitrate dehydratase: acnA (P7228_08595). Then: Isocitrate <=> cis-Aconitate + H2O (R01900, EC 4.2.1.3). Catalysed by aconitate hydratase A / 2-methylisocitrate dehydratase: acnA. Alternatively: Citrate <=> Isocitrate (R01324, EC 4.2.1.3). Catalysed by aconitate hydratase A / 2-methylisocitrate dehydratase: acnA.
Step 3: Isocitrate => 2-Oxoglutarate. Reaction R01899 then R00268 or R00267 or R00709.

## Further reactions
  N-Acetyl-L-glutamate => N-Acetyl-L-glutamate 5-phosphate. ATP + N-Acetyl-L-glutamate <=> ADP + N-Acetyl-L-glutamate 5-phosphate (R02649, EC 2.7.2.8). Catalysed by acetylglutamate kinase: argB (P7228_04650).
  N-Acetyl-L-glutamate 5-phosphate => N-Acetyl-L-glutamate 5-semialdehyde. N-Acetyl-L-glutamate 5-semialdehyde + Orthophosphate + NADP+ <=> N-Acetyl-L-glutamate 5-phosphate + NADPH + H+ (R03443, EC 1.2.1.38). Catalysed by N-acetyl-gamma-glutamyl-phosphate reductase: argC (P7228_02810).
  (R)-2-Methylmalate => 2-Methylmaleate. (R)-2-Methylmalate <=> 2-Methylmaleate + H2O (R03896, EC 4.2.1.35). Catalysed by 3-isopropylmalate/(R)-2-methylmalate dehydratase small subunit: leuD.
  2-Methylmaleate => D-erythro-3-Methylmalate. 2-Methylmaleate + H2O <=> D-erythro-3-Methylmalate (R03898, EC 4.2.1.35). Catalysed by 3-isopropylmalate/(R)-2-methylmalate dehydratase small subunit: leuD.
  D-erythro-3-Methylmalate => 2-Oxobutanoate. 2-Oxobutanoate + CO2 + NADH + H+ <=> D-erythro-3-Methylmalate + NAD+ (R00994, EC 1.1.1.85). Catalysed by 3-isopropylmalate dehydrogenase: leuB.
  2-Oxoglutarate => Succinyl-CoA. 2-Oxoglutarate + CoA + NAD+ <=> Succinyl-CoA + CO2 + NADH + H+ (R08549, EC 1.2.1.105). Catalysed by 2-oxoglutarate dehydrogenase E1 component: P7228_11860; dihydrolipoyl dehydrogenase: lpdA (P7228_11845), lpdA (P7228_13865); 2-oxoglutarate dehydrogenase E2 component (dihydrolipoamide succinyltransferase): odhB (P7228_11855).
  2-Oxoadipate => Glutaryl-CoA. 2-Oxoadipate + CoA + NAD+ <=> Glutaryl-CoA + CO2 + NADH + H+ (R01933, EC 1.2.1.-). Catalysed by dihydrolipoyl dehydrogenase: lpdA; 2-oxoglutarate dehydrogenase E2 component (dihydrolipoamide succinyltransferase): odhB.
  Pyruvate => Acetyl-CoA. Pyruvate + CoA + NAD+ <=> Acetyl-CoA + CO2 + NADH + H+ (R00209, EC 1.2.1.104). Catalysed by pyruvate dehydrogenase E1 component subunit alpha: pdhA (P7228_14095); dihydrolipoyl dehydrogenase: lpdA.
  3-Methyl-2-oxobutanoic acid => 2-Methylpropanoyl-CoA. 3-Methyl-2-oxobutanoic acid + CoA + NAD+ <=> 2-Methylpropanoyl-CoA + CO2 + NADH + H+ (R01210, EC 1.2.1.25). Catalysed by dihydrolipoyl dehydrogenase: lpdA.
  2-Oxobutanoate <=> (S)-2-Aminobutanoate. (S)-2-Aminobutanoate + 2-Oxoglutarate <=> 2-Oxobutanoate + L-Glutamate (R10991, EC 2.6.1.42). Catalysed by branched-chain amino acid aminotransferase: P7228_11380.
  (S)-3-Methyl-2-oxopentanoic acid => (S)-2-Methylbutanoyl-CoA. (S)-3-Methyl-2-oxopentanoic acid + CoA + NAD+ <=> (S)-2-Methylbutanoyl-CoA + CO2 + NADH + H+ (R03171, EC 1.2.1.25). Catalysed by dihydrolipoyl dehydrogenase: lpdA.
  alpha-Isopropylmalate => (2R,3S)-3-Isopropylmalate. (2R,3S)-3-Isopropylmalate <=> alpha-Isopropylmalate (R10170, EC 4.2.1.33). Catalysed by 3-isopropylmalate/(R)-2-methylmalate dehydratase small subunit: leuD.
  (2R,3S)-3-Isopropylmalate => 4-Methyl-2-oxopentanoate. (2R,3S)-3-Isopropylmalate + NAD+ <=> 4-Methyl-2-oxopentanoate + CO2 + NADH + H+ (R10052, EC 1.1.1.85). Catalysed by 3-isopropylmalate dehydrogenase: leuB.
  4-Methyl-2-oxopentanoate <=> L-Leucine. L-Leucine + 2-Oxoglutarate <=> 4-Methyl-2-oxopentanoate + L-Glutamate (R01090, EC 2.6.1.42). Catalysed by branched-chain amino acid aminotransferase: P7228_11380.
  4-Methyl-2-oxopentanoate => 3-Methylbutanoyl-CoA. 4-Methyl-2-oxopentanoate + CoA + NAD+ <=> 3-Methylbutanoyl-CoA + CO2 + NADH + H+ (R01651, EC 1.2.1.25). Catalysed by dihydrolipoyl dehydrogenase: lpdA.
  Links 2-Oxo-5-methylthiopentanoic acid and Homomethionine. 2-Oxo-5-methylthiopentanoic acid + L-Amino acid <=> Homomethionine + 2-Oxo acid (R08622, EC 2.6.1.-). Catalysed by branched-chain amino acid aminotransferase: P7228_11380.
  Links 2-Oxo-6-methylthiohexanoic acid and Dihomomethionine. 2-Oxo-6-methylthiohexanoic acid + L-Amino acid <=> Dihomomethionine + 2-Oxo acid (R08626, EC 2.6.1.-). Catalysed by branched-chain amino acid aminotransferase: P7228_11380.

This pathway is 2-Oxocarboxylic acid metabolism - Altererythrobacter arenosus.
KEGG pathway altc01210
Class: Pathway map

2-Oxocarboxylic acids, also called 2-oxo acids and alpha-keto acids, are the most elementary set of metabolites that includes pyruvate (2-oxopropanoate), 2-oxobutanoate, oxaloacetate (2-oxosuccinate) and 2-oxoglutarate. This diagram illustrates the architecture of chain extension and modification reaction modules for 2-oxocarboxylic acids. The chain extension module RM001 is a tricarboxylic pathway where acetyl-CoA derived carbon is used to extend the chain length by one. The chain modification modules RM002 (including RM032) and RM033, together with a reductive amination step (RC00006 or RC00036), generate basic and branched-chain amino acids, respectively. The modification module RM030 is used in the biosynthesis of glucosinolates, a class of plant secondary metabolites, for conversion to oxime followed by addition of thio-glucose moiety. Furthermore, the chain extension from 2-oxoadipate to 2-oxosuberate is followed by coenzyme B biosynthesis in methonogenic archaea.

## Modules complete in this genome
  Valine/isoleucine biosynthesis, pyruvate => valine / 2-oxobutanoate => isoleucine (M00019)
  Ornithine biosynthesis, glutamate => ornithine (M00028)
  Citrate cycle, first carbon oxidation, oxaloacetate => 2-oxoglutarate (M00010)
  Citrate cycle, second carbon oxidation, 2-oxoglutarate => oxaloacetate (M00011)
  Leucine biosynthesis, 2-oxoisovalerate => 2-oxoisocaproate (M00432)
